Pathway: Benzoate degradation - Cedecea neteri ND14a
KEGG pathway cen00362
Organism: Cedecea neteri ND14a (Prokaryotes > Bacteria > Enterobacteria > Cedecea)
Genes are placed on KEGG's reference pathway by orthology. The organism may not use every step.
Class: Metabolism > Xenobiotics biodegradation and metabolism

Reactions
* Cyclohexane-1-carboxylate => trans-4-Hydroxycyclohexanecarboxylate. Cyclohexane-1-carboxylate + 2 Reduced ferredoxin + Oxygen + 2 H+ <=> trans-4-Hydroxycyclohexanecarboxylate + 2 Oxidized ferredoxin + H2O (R13327, EC 1.14.15.40). Catalysed by ferredoxin, 2Fe-2S: LH86_21735.
* 2-Hydroxymuconate <=> gamma-Oxalocrotonate (R03966, EC 5.3.2.6). Catalysed by 4-oxalocrotonate tautomerase: LH86_15985, LH86_17430.
* Benzene-1,2,4-triol => 3-Hydroxy-cis,cis-muconate. Benzene-1,2,4-triol + Oxygen <=> 3-Hydroxy-cis,cis-muconate (R04061, EC 1.13.11.37). Catalysed by hydroxyquinol 1,2-dioxygenase: LH86_11520.
* 3-Oxoadipyl-CoA => Succinyl-CoA + Acetyl-CoA. Succinyl-CoA + Acetyl-CoA <=> CoA + 3-Oxoadipyl-CoA (R00829, EC 2.3.1.16). Catalysed by acetyl-CoA acyltransferase: fadA (LH86_06210), fadI (LH86_20480).
* 2-Carboxy-2,5-dihydro-5-oxofuran-2-acetate <=> 2-Oxo-2,3-dihydrofuran-5-acetate. 2-Carboxy-2,5-dihydro-5-oxofuran-2-acetate <=> 2-Oxo-2,3-dihydrofuran-5-acetate + CO2 (R03470, EC 4.1.1.44). Catalysed by 4-carboxymuconolactone decarboxylase: LH86_06745.
* 3-Hydroxypimeloyl-CoA => 3-Oxopimeloyl-CoA. 3-Hydroxypimeloyl-CoA + NAD+ <=> 3-Oxopimeloyl-CoA + NADH + H+ (R05305, EC 1.1.1.35). Catalysed by 3-hydroxyacyl-CoA dehydrogenase / enoyl-CoA hydratase / 3-hydroxybutyryl-CoA epimerase: fadJ (LH86_20475); 3-hydroxyacyl-CoA dehydrogenase / enoyl-CoA hydratase / 3-hydroxybutyryl-CoA epimerase / enoyl-CoA isomerase: fadB (LH86_06215).
* 3-Oxopimeloyl-CoA => Glutaryl-CoA. 3-Oxopimeloyl-CoA + CoA <=> Glutaryl-CoA + Acetyl-CoA (R05586, EC 2.3.1.16). Catalysed by acetyl-CoA acyltransferase: fadA, fadI.
* Crotonoyl-CoA => (S)-3-Hydroxybutanoyl-CoA. (S)-3-Hydroxybutanoyl-CoA <=> Crotonoyl-CoA + H2O (R03026, EC 4.2.1.17). Catalysed by enoyl-CoA hydratase: LH86_15470; 3-hydroxyacyl-CoA dehydrogenase / enoyl-CoA hydratase / 3-hydroxybutyryl-CoA epimerase: fadJ; 3-hydroxyacyl-CoA dehydrogenase / enoyl-CoA hydratase / 3-hydroxybutyryl-CoA epimerase / enoyl-CoA isomerase: fadB.
* (S)-3-Hydroxybutanoyl-CoA => Acetoacetyl-CoA. (S)-3-Hydroxybutanoyl-CoA + NADP+ <=> Acetoacetyl-CoA + NADPH + H+ (R01976, EC 1.1.1.157). Catalysed by 3-hydroxybutyryl-CoA dehydrogenase: LH86_15480, LH86_17510.
* Acetoacetyl-CoA => Acetyl-CoA. 2 Acetyl-CoA <=> CoA + Acetoacetyl-CoA (R00238, EC 2.3.1.16). Catalysed by acetyl-CoA acyltransferase: fadA, fadI.

Compounds on the reference map, across all species
Pyruvate; Acetyl-CoA; Oxaloacetate; Acetaldehyde; Catechol; Succinyl-CoA; Phenol; 4-Hydroxybenzoate; Benzoate; 2,3-Dihydroxybenzoate; 3,4-Dihydroxybenzoate; Acetoacetyl-CoA; Benzoyl-CoA; Glutaryl-CoA; Hydroquinone; 3-Hydroxybenzoate; 2-Hydroxy-2,4-pentadienoate; 2,5-Dihydroxybenzoate; 2-Hydroxymuconate semialdehyde; 3-Oxoadipate; Crotonoyl-CoA; Pimeloyl-CoA; (S)-3-Hydroxybutanoyl-CoA; 3-Carboxy-cis,cis-muconate; 2-Carboxy-2,5-dihydro-5-oxofuran-2-acetate; Benzene; Resorcinol; 2-Maleylacetate; 3-Oxoadipyl-CoA; Glutaconyl-1-CoA; cis,cis-Muconate; 2-Hydroxymuconate; 4-Methoxybenzoate; Benzene-1,2,4-triol; 4-Hydroxybenzoyl-CoA; gamma-Oxalocrotonate; 2-Oxo-2,3-dihydrofuran-5-acetate; 4-Hydroxy-2-oxopentanoate; 2-Pyrone-4,6-dicarboxylate; 3-Hydroxy-cis,cis-muconate; 4-Oxocyclohexanecarboxylate; cis-1,2-Dihydrobenzene-1,2-diol; 4-Carboxy-4-hydroxy-2-oxoadipate; (1E,3E)-4-Hydroxybuta-1,3-diene-1,2,4-tricarboxylate; trans-4-Hydroxycyclohexanecarboxylate; (1E)-4-Oxobut-1-ene-1,2,4-tricarboxylate; 3-Carboxy-2-hydroxymuconate semialdehyde; 4-Carboxy-2-hydroxymuconate semialdehyde; 3-Carboxy-2,5-dihydro-5-oxofuran-2-acetate; 2-Hydroxy-2-hydropyrone-4,6-dicarboxylate; Parapyruvate; 4-Methylene-2-oxoglutarate; (1R,6S)-1,6-Dihydroxycyclohexa-2,4-diene-1-carboxylate; Cyclohexa-1,5-diene-1-carbonyl-CoA; 2-Aminobenzenesulfonate; 3-Sulfocatechol; 3-Hydroxypimeloyl-CoA; 3-Oxopimeloyl-CoA; 6-Carboxyhex-2-enoyl-CoA; 6-Hydroxycyclohex-1-ene-1-carbonyl-CoA; Cyclohexa-2,5-diene-1-carbonyl-CoA; Cyclohexa-1,4-diene-1-carbonyl-CoA; Cyclohex-1-ene-1-carbonyl-CoA; 2-Hydroxycyclohexane-1-carbonyl-CoA; 2-Oxocyclohexane-1-carbonyl-CoA; 6-Oxocyclohex-1-ene-1-carbonyl-CoA; Cyclohexane-1-carboxylate; Cyclohexane-1-carbonyl-CoA; 5-Carboxy-2-pentenoyl-CoA; (S)-5-Oxo-2,5-dihydrofuran-2-acetate; 3,4-Didehydroadipyl-CoA; 3,4-Didehydroadipyl-CoA semialdehyde; 2,3-Epoxy-2,3-dihydrobenzoyl-CoA; 2,6-Dihydroxybenzoate; cis-4-Hydroxycyclohexane-1-carboxylate; 4-Oxocyclohex-2-ene-1-carboxylate; 4-Oxocyclohex-2,5-dienecarboxylate

Related pathways
* Glycolysis / Gluconeogenesis; Citrate cycle (TCA cycle); Tyrosine metabolism; Phenylalanine metabolism; Chlorocyclohexane and chlorobenzene degradation; Aminobenzoate degradation; Folate biosynthesis
